One subsystem of Lactobacillus plantarum strain RI-012 (Tjmoutinho/Lactobacillus), a genome-scale metabolic model of Lactiplantibacillus plantarum: 22 reactions and 42 genes.
The model file names no subsystems; reactions are grouped by the subsystem or pathway that their identifiers have in BiGG, VMH, KEGG or MetaCyc, so a group may be only a fragment of its pathway.

- ATP + Oxaloacetate → ADP + CO2 + Phosphoenolpyruvate in the cytosol. ATP:oxaloacetate carboxy-lyase (transphosphorylating;phosphoenolpyruvate-forming) (EC 4.1.1.49), encoded by 1590_._359_._peg_._1751.
- Oxaloacetate + ITP ⇌ CO2 + Phosphoenolpyruvate + IDP in the cytosol. ITP:oxaloacetate carboxy-lyase (adding ITP; phosphoenolpyruvate-forming) (EC 4.1.1.32), encoded by 1590_._359_._peg_._3169.
- ATP + Pyruvate ⇌ ADP + Phosphoenolpyruvate + H+ in the cytosol. ATP:pyruvate 2-O-phosphotransferase (EC 2.7.1.40), encoded by 1590_._359_._peg_._2171.
- 2-Phospho-D-glycerate ⇌ H2O + Phosphoenolpyruvate in the cytosol. 2-phospho-D-glycerate hydro-lyase (phosphoenolpyruvate-forming) (EC 4.2.1.11), encoded by 1590_._359_._peg_._2149 or 1590_._359_._peg_._899.
- H2O + Salicin-6P → beta-D-Glucose 6-phosphate + Saligenin in the cytosol. Salicin 6-phosphate glucohydrolase (EC 3.2.1.86), encoded by (1590_._359_._peg_._133 or 1590_._359_._peg_._1401 or 1590_._359_._peg_._1402 or 1590_._359_._peg_._2074 or 1590_._359_._peg_._2352 or 1590_._359_._peg_._2353 or 1590_._359_._peg_._2356 or 1590_._359_._peg_._251 or 1590_._359_._peg_._2846 or 1590_._359_._peg_._799) or (1590_._359_._peg_._133 or 1590_._359_._peg_._1401 or 1590_._359_._peg_._1402 or 1590_._359_._peg_._2074 or 1590_._359_._peg_._2352 or 1590_._359_._peg_._2353 or 1590_._359_._peg_._2356 or 1590_._359_._peg_._251 or 1590_._359_._peg_._2846 or 1590_._359_._peg_._799).
- beta-D-Glucose 6-phosphate ⇌ D-fructose-6-phosphate in the cytosol. beta-D-Glucose 6-phosphate ketol-isomerase (EC 5.3.1.9), encoded by 1590_._359_._peg_._2985.
- ATP + beta-D-Glucose ⇌ ADP + H+ + beta-D-Glucose 6-phosphate in the cytosol. ATP:beta-D-glucose 6-phosphotransferase (EC 2.7.1.1, 2.7.1.2), encoded by 1590_._359_._peg_._11.
- D-glucose-6-phosphate ⇌ beta-D-Glucose 6-phosphate in the cytosol. alpha-D-Glucose 6-phosphate ketol-isomerase (EC 5.1.3.15, 5.3.1.9), encoded by 1590_._359_._peg_._2985.
- NAD + Phosphate + Glyceraldehyde3-phosphate ⇌ NADH + H+ + 1,3-Bisphospho-D-glycerate in the cytosol. D-Glyceraldehyde-3-phosphate:NAD+ oxidoreductase(phosphorylating) (EC 1.2.1.12, 1.2.1.59), encoded by 1590_._359_._peg_._902.
- ATP + 3-Phosphoglycerate ⇌ ADP + 1,3-Bisphospho-D-glycerate in the cytosol. ATP:3-phospho-D-glycerate 1-phosphotransferase (EC 2.7.2.3), encoded by 1590_._359_._peg_._901.
- Oxaloacetate + GTP → CO2 + GDP + Phosphoenolpyruvate in the cytosol. GTP:oxaloacetate carboxy-lyase (adding GTP;phosphoenolpyruvate-forming) (EC 4.1.1.32), encoded by 1590_._359_._peg_._3169.
- NAD + L-Lactate ⇌ NADH + Pyruvate + H+ in the cytosol. (S)-Lactate:NAD+ oxidoreductase (EC 1.1.1.27), encoded by (1590_._359_._peg_._1533 or 1590_._359_._peg_._1922 or 1590_._359_._peg_._2118 or 1590_._359_._peg_._2885 or 1590_._359_._peg_._301) or (1590_._359_._peg_._1533 or 1590_._359_._peg_._1922 or 1590_._359_._peg_._2118 or 1590_._359_._peg_._2885 or 1590_._359_._peg_._301).
- Pyruvate + TPP + H+ → CO2 + 2-Hydroxyethyl-ThPP in the cytosol. pyruvate:thiamin diphosphate acetaldehydetransferase (decarboxylating) (EC 1.2.4.1, 2.2.1.6, 4.1.1.1), encoded by 1590_._359_._peg_._158 or (1590_._359_._peg_._1318 and 1590_._359_._peg_._1319).
- Lipoamide + 2-Hydroxyethyl-ThPP ⇌ TPP + S-Acetyldihydrolipoamide in the cytosol. 2-(alpha-Hydroxyethyl)thiamine diphosphate:lipoamide (EC 1.2.4.1), encoded by 1590_._359_._peg_._1318 and 1590_._359_._peg_._1319.
- Acetyl-CoA + Dihydrolipoamide ⇌ CoA + S-Acetyldihydrolipoamide in the cytosol. acetyl-CoA:enzyme N6-(dihydrolipoyl)lysine S-acetyltransferase (EC 2.3.1.12), encoded by 1590_._359_._peg_._1320.
- Glyceraldehyde3-phosphate ⇌ Glycerone-phosphate in the cytosol. D-glyceraldehyde-3-phosphate aldose-ketose-isomerase (EC 5.3.1.1), encoded by 1590_._359_._peg_._900.
- H2O + Arbutin-6P → Quinol + beta-D-Glucose 6-phosphate in the cytosol. Arbutin 6-phosphate glucohydrolase (EC 3.2.1.86), encoded by (1590_._359_._peg_._133 or 1590_._359_._peg_._1401 or 1590_._359_._peg_._1402 or 1590_._359_._peg_._2074 or 1590_._359_._peg_._2352 or 1590_._359_._peg_._2353 or 1590_._359_._peg_._2356 or 1590_._359_._peg_._251 or 1590_._359_._peg_._2846 or 1590_._359_._peg_._799) or (1590_._359_._peg_._133 or 1590_._359_._peg_._1401 or 1590_._359_._peg_._1402 or 1590_._359_._peg_._2074 or 1590_._359_._peg_._2352 or 1590_._359_._peg_._2353 or 1590_._359_._peg_._2356 or 1590_._359_._peg_._251 or 1590_._359_._peg_._2846 or 1590_._359_._peg_._799).
- 2-Phospho-D-glycerate ⇌ 3-Phosphoglycerate in the cytosol. 2-Phospho-D-glycerate 2,3-phosphomutase (EC 5.4.2.1, 5.4.2.11, 5.4.2.12), encoded by 1590_._359_._peg_._2585 or 1590_._359_._peg_._714.
- NAD + Ethanol ⇌ NADH + H+ + Acetaldehyde in the cytosol. Ethanol:NAD+ oxidoreductase (EC 1.1.1.1, 1.1.1.71), encoded by (1590_._359_._peg_._1328 or 1590_._359_._peg_._1493 or 1590_._359_._peg_._1902 or 1590_._359_._peg_._2008 or 1590_._359_._peg_._2330) or (1590_._359_._peg_._1328 or 1590_._359_._peg_._1493 or 1590_._359_._peg_._1902 or 1590_._359_._peg_._2008 or 1590_._359_._peg_._2330).
- H2O + NAD + Acetaldehyde → NADH + Acetate + 2 H+ in the cytosol. Acetaldehyde:NAD+ oxidoreductase (EC 1.2.1.3, 1.2.1.5), encoded by 1590_._359_._peg_._591.
- Glucose-1-phosphate ⇌ D-glucose-6-phosphate in the cytosol. alpha-D-Glucose 1-phosphate 1,6-phosphomutase (EC 5.4.2.2, 5.4.2.5), encoded by 1590_._359_._peg_._922 or (1590_._359_._peg_._2057 or 1590_._359_._peg_._576).
- D-Glucose ⇌ beta-D-Glucose in the cytosol. D-glucose 1-epimerase (EC 5.1.3.3), encoded by 1590_._359_._peg_._817 or 1590_._359_._peg_._868.

Subsystem: Glycolysis / Gluconeogenesis